# De Novo Triacylglycerol Biosynthesis TG(18:3(6Z,9Z,12Z)/18:3(9Z,12Z,15Z)/20:1(11Z)) (SMP0066882, PW067892)

Organism: Mus musculus
Category: Metabolite Pathway / Metabolic

## Description
A triglyceride (TG, triacylglycerol, TAG, or triacylglyceride) is an ester derived from glycerol and three fatty acids. Triglycerides are the main constituents of body fat in humans and other animals, as well as vegetable fat. They are also present in the blood to enable the bidirectional transference of adipose fat and blood glucose from the liver, and are a major component of human skin oils (Wikipedia). De novo biosynthesis of triglycerides is also known as the phosphatidic acid pathway, and it is mainly associated with the liver and adipose tissue. All membrane-localized enzymes are coloured dark green in the image. First, dihydroxyacetone phosphate (or glycerone phosphate) from glycolysis is used by the cytosolic enzyme glycerol-3-phosphate dehydrogenase [NAD(+)] to synthesize sn-glycerol 3-phosphate. Second, the mitochondrial outer membrane enzyme glycerol-3-phosphate acyltransferase esterifies an acyl-group to the sn-1 position of sn-glycerol 3-phosphate to form 1-acyl-sn-glycerol 3-phosphate (lysophosphatidic acid or LPA). The next three steps are localized to the endoplasmic reticulum membrane. The enzyme 1-acyl-sn-glycerol-3-phosphate acyltransferase converts LPA into phosphatidic acid (1,2-diacyl-sn-glycerol 3-phosphate) by esterifying an acyl-group to the sn-2 position of the glycerol backbone. Next, magnesium-dependent phosphatidate phosphatase catalyzes the conversion of phosphatidic acid into diacylglycerol. Last, the enzyme diacylglycerol O-acyltransferase synthesizes triacylglycerol from diacylglycerol and a fatty acyl-CoA.

## Steps
1. NADH + Dihydroxyacetone phosphate + Hydrogen Ion => NAD + Glycerol 3-phosphate; catalyst: Glycerol-3-phosphate dehydrogenase [NAD(+)], cytoplasmic (Gpd1)
2. gamma-Linolenoyl-CoA + Glycerol 3-phosphate => Coenzyme A + LPA(18:3(6Z,9Z,12Z)/0:0); catalyst: Glycerol-3-phosphate acyltransferase 1, mitochondrial (Gpam)
3. Transport: LPA(18:3(6Z,9Z,12Z)/0:0) [Mitochondrial Outer Membrane] => LPA(18:3(6Z,9Z,12Z)/0:0) [Endoplasmic Reticulum Membrane]
4. alpha-Linolenoyl-CoA + LPA(18:3(6Z,9Z,12Z)/0:0) => Coenzyme A + PA(18:3(6Z,9Z,12Z)/18:3(9Z,12Z,15Z)); catalyst: 1-acyl-sn-glycerol-3-phosphate acyltransferase beta (Agpat2)
5. Water + PA(18:3(6Z,9Z,12Z)/18:3(9Z,12Z,15Z)) => DG(18:3(6Z,9Z,12Z)/18:3(9Z,12Z,15Z)/0:0) + Phosphate; catalyst: Phosphatidate phosphatase LPIN1 (Lpin1)
6. Gondoyl-CoA + DG(18:3(6Z,9Z,12Z)/18:3(9Z,12Z,15Z)/0:0) => Coenzyme A + TG(18:3(6Z,9Z,12Z)/18:3(9Z,12Z,15Z)/20:1(11Z)); catalyst: Diacylglycerol O-acyltransferase 1 (Dgat1)

## Linked pathways
Glycolysis via Dihydroxyacetone phosphate

## Proteins
Diacylglycerol O-acyltransferase 1 (Dgat1, Q9Z2A7); Glycerol-3-phosphate acyltransferase 1, mitochondrial (Gpam, Q61586); Phosphatidate phosphatase LPIN1 (Lpin1, Q91ZP3); 1-acyl-sn-glycerol-3-phosphate acyltransferase beta (Agpat2, Q8K3K7); Glycerol-3-phosphate dehydrogenase [NAD(+)], cytoplasmic (Gpd1, P13707)

## Metabolites
Coenzyme A; DG(18:3(6Z,9Z,12Z)/18:3(9Z,12Z,15Z)/0:0); Dihydroxyacetone phosphate; Glycerol 3-phosphate; Gondoyl-CoA; Hydrogen Ion; LPA(18:3(6Z,9Z,12Z)/0:0); NAD; NADH; PA(18:3(6Z,9Z,12Z)/18:3(9Z,12Z,15Z)); Phosphate; TG(18:3(6Z,9Z,12Z)/18:3(9Z,12Z,15Z)/20:1(11Z)); Water; alpha-Linolenoyl-CoA; gamma-Linolenoyl-CoA

## References
PMID 8944226, PMID 3027100, PMID 3755721, PMID 3015943, PMID 11792863, PMID 11138012, PMID 16141072